One subsystem of AGORA 1.03 Staphylococcus equorum subsp. equorum Mu2, a genome-scale metabolic model of Staphylococcus equorum subsp. equorum Mu2: 3 reactions and 1 gene.

1. salicylate,NADH:oxygen oxidoreductase
   4-Hydroxymethylsalicylate + 2 H+ + NADH + O2 ⇌ 4-Hydroxymethylcatechol + CO2 + H2O + NAD+  (cytosol)
   Genes: g.24945.CDS.789

2. salicylate,NADH:oxygen oxidoreductase
   2 H+ + m-Cresotic acid + NADH + O2 → 4-Methylcatechol + CO2 + H2O + NAD+  (cytosol)
   Genes: g.24945.CDS.789

3. salicylate,NADH:oxygen oxidoreductase
   3-Methylsalicylate + 2 H+ + NADH + O2 → 3-Methylcatechol + CO2 + H2O + NAD+  (cytosol)
   Genes: g.24945.CDS.789

Subsystem: Naphthalene degradation